AGORA2 Acidaminococcus sp BV3L6: Biotin metabolism
Organism: Acidaminococcus sp BV3L6
5 reactions and 5 genes.

reaction | equation | compartment | EC | gene rule | PMID
AOXSr: 8-amino-7-oxononanoate synthase | L-alanine + H+ + Pimeloyl-CoA ⇌ 8-Amino-7-oxononanoate + CO2 + CoA | cytosol | 2.3.1.47 | HMPREF1246_RS08700 | -
AMAOTr: adenosylmethionine-8-amino-7-oxononanoate transaminase | 8-Amino-7-oxononanoate + S-Adenosyl-L-methionine ⇌ S-Adenosyl-4-methylthio-2-oxobutanoate + 7,8-Diaminononanoate | cytosol | 2.6.1.62 | HMPREF1246_RS09430 | -
DBTS: dethiobiotin synthase | ATP + CO2 + 7,8-Diaminononanoate → ADP + Dethiobiotin + 3 H+ + phosphate | cytosol | 6.3.3.3 | HMPREF1246_RS09425 | -
BTS4: Biotin synthase | S-Adenosyl-L-methionine + Dethiobiotin + Sulfur → Biotin + 5-Deoxyadenosine + H+ + L-methionine | cytosol | 2.8.1.6 | HMPREF1246_RS01200 | -
BTNCLi: biotin-carboxyl-carrier-protein:carbon-dioxide ligase (ADP-forming) | Holocarboxylase (biotin covalent bound to Lys residue of apoC) + ATP + Bicarbonate → ADP + Carboxybiotin-carboxyl-carrier protein + H+ + phosphate | cytosol | - | HMPREF1246_RS00425 and unknown genes | -

Genes: HMPREF1246_RS09430, HMPREF1246_RS08700, HMPREF1246_RS00425, HMPREF1246_RS01200, HMPREF1246_RS09425